A KEGG organism pathway
Organism: Bifidobacterium longum subsp. longum BBMN68 (Prokaryotes > Bacteria > Actinomycetota > Bifidobacterium)
Derived from the reference map by orthology, which does not show that the pathway is active here.

Interactions and regulation (reference wiring, genes placed by orthology)
Key: -> activation, -| inhibition, => induced expression, =| repressed expression, --- binding, -+- dissociation, ..> indirect effect, -/- lost interaction, ... state change.
Orthophosphate is linked to the complex of pstB + pstA + pstC + pstS (relation type not given)
L-Glutamate is linked to the complex of hisP1 + hisM2 + hisM1 + hisJ3/hisJ1 (relation type not given)
Maltose/Maltodextrin is linked to malK (relation type not given)
Galactose oligosaccharide/Cyclomaltodextrin/Maltodextrin is linked to malK (relation type not given)
L-Valine/L-Leucine/L-Isoleucine is linked to the complex of livF + livG + livM + livH + livK (relation type not given)
Melibiose/Raffinose/Isomaltotriose is linked to the complex of malK + BBMN68_1424 [msmG]/BBMN68_1427 [msmG]/BBMN68_1599 [msmG] + BBMN68_1423 [msmF]/BBMN68_1598 [msmF] + BBMN68_1422 [msmE] group (BBMN68_1422 [msmE], BBMN68_1425 [msmE], BBMN68_1426 [msmE], BBMN68_1597 [msmE]) (relation type not given)
Mannitol/D-Sorbitol is linked to malK (relation type not given)
D-Methionine is linked to the complex of abcC2 + abcD + nlpA (relation type not given)
Sucrose/Maltose/alpha,alpha-Trehalose is linked to malK (relation type not given)
Oligopeptide is linked to the complex of appF2 + dppC2 + dppB2 + oppA1/BBMN68_903 [oppA] (relation type not given)
Cellobiose is linked to malK (relation type not given)
Chitobiose is linked to the complex of BBMN68_219 [chiG] + BBMN68_218 [chiF] + BBMN68_217 [chiE] (relation type not given)
alpha-1,5-L-Arabinobiose/alpha-1,5-L-Arabinotriose/alpha-1,5-L-Arabinotetraose is linked to malK (relation type not given)
Chitobiose is linked to the complex of BBMN68_98 [dasC] + malK (relation type not given)
D-Glucose/D-Mannose is linked to malK (relation type not given)
D-Galactofuranose is linked to the complex of rbsB + mglA1 + araH1/araH2 (relation type not given)
Biotin is linked to the complex of cbiO1 + bioY (relation type not given)
Biotin is linked to the complex of cbiQ1/cbiQ2/BBMN68_1801 [ecfT] + BBMN68_1802 [ecfA1] + bioY + BBMN68_1803 [ecfA2] (relation type not given)

Genes
malK (BBMN68_1403): MalK [K10112; EC 7.5.2.-]
BBMN68_1422: MalE-type ABC sugar transport system periplasmic component [K10117]
BBMN68_1425: MalE-type ABC sugar transport system periplasmic component [K10117]
BBMN68_1426: MalE-type ABC sugar transport system periplasmic component [K10117]
BBMN68_1597: Hypothetical protein [K10117]
BBMN68_1423: MalF-type ABC sugar transport systems permease component [K10118]
BBMN68_1598: Hypothetical protein [K10118]
BBMN68_1424: MalG-type ABC sugar transport system permease component [K10119]
BBMN68_1427: MalG-type ABC sugar transport system permease component [K10119]
BBMN68_1599: Hypothetical protein [K10119]
BBMN68_98: Abc-type sugar transport system permease component [K17331]
BBMN68_217: MalE-type ABC sugar transport system periplasmic component [K17244]
BBMN68_218: MalF-type ABC sugar transport systems permease component [K17245]
BBMN68_219: MalG-type ABC sugar transport system permease component [K17246]
xylF (BBMN68_1726): XylF [K10546]
xylH (BBMN68_1728): XylH [K10547]
mglA3 (BBMN68_1727): MglA3 [K10548; EC 7.5.2.-]
rbsB (BBMN68_74): RbsB [K23508]
araH1 (BBMN68_76): ArAH1 [K23509]
araH2 (BBMN68_77): ArAH2 [K23509]
mglA1 (BBMN68_75): MglA1 [K10820; EC 7.5.2.9]
pstS (BBMN68_1078): PstS [K02040]
pstC (BBMN68_1077): PstC [K02037]
pstA (BBMN68_1076): PstA [K02038]
pstB (BBMN68_1075): PstB [K02036; EC 7.3.2.1]
hisJ3 (BBMN68_354): HisJ3 [K10005]
hisJ1 (BBMN68_62): HisJ1 [K10005]
hisM1 (BBMN68_63): HisM1 [K10006]
hisM2 (BBMN68_64): HisM2 [K10007]
hisP1 (BBMN68_61): HisP1 [K10008; EC 7.4.2.1]
livK (BBMN68_1747): LivK [K01999]
livH (BBMN68_1748): LivH [K01997]
livM (BBMN68_1749): LivM [K01998]
livG (BBMN68_1750): LivG [K01995]
livF (BBMN68_1751): LivF [K01996]
nlpA (BBMN68_706): NlpA [K02073]
abcD (BBMN68_704): AbcD [K02072]
abcC2 (BBMN68_705): AbcC2 [K02071]
oppA1 (BBMN68_277): OppA1 [K15580]
BBMN68_903: Hypothetical protein [K15580]
dppB2 (BBMN68_278): DppB2 [K15581]
dppC2 (BBMN68_279): DppC2 [K15582]
appF2 (BBMN68_280): AppF2 [K10823, K15583]
bioY (BBMN68_1555): BioY [K03523]
cbiO1 (BBMN68_89): CbiO1 [K16784; EC 7.6.2.-]
BBMN68_1801: Hypothetical protein [K16785]
cbiQ1 (BBMN68_387): CbiQ1 [K16785]
cbiQ2 (BBMN68_820): CbiQ2 [K16785]
BBMN68_1802: Hypothetical protein [K16786; EC 7.-.-.-]
BBMN68_1803: Hypothetical protein [K16787; EC 7.-.-.-]
ftsX (BBMN68_944): FtsX [K09811]
ftsE (BBMN68_945): FtsE [K09812]
mdlB4 (BBMN68_1472): MdlB4 [K18889]
mdlB5 (BBMN68_1473): MdlB5 [K18890]
mdlB2 (BBMN68_1459): MdlB2 [K18887]
mdlB6 (BBMN68_1797): MdlB6 [K18887]
mdlB3 (BBMN68_1460): MdlB3 [K18888]
mdlB7 (BBMN68_1798): MdlB7 [K18888]
mdlB1 (BBMN68_1026): MdlB1 [K16014]

Name of this pathway: ABC transporters - Bifidobacterium longum subsp. longum BBMN68
KEGG pathway blb02010
Class: Environmental Information Processing > Membrane transport
